Reactions with no subsystem in Synechocystis sp. PCC 6803
Subsystem of data_sd07 (SysBioInra/RBApy), a genome-scale metabolic model of Synechocystis sp. PCC 6803. It holds 13 reactions and 85 genes.

reaction | equation | compartment | EC | gene rule | PMID
HCO3E: HCO3 equilibration reaction | CO2 + H2O <=> H+ + Bicarbonate | cytosplasm | 4.2.1.1 | (slr1347) or (slr0051) | -
SUCDpp_syn: succinate dehydrogenase (periplasm) | Plastoquinone [periplasm] + Succinate [cytosplasm] => Fumarate [cytosplasm] + Plastoquinol [periplasm] | several | 1.3.99.1 | slr1233 and sll0823 and sll1625 | -
MEHLER: Mehler reaction | H+ + 0.5 O2 + NADPH => H2O + NADP+ | cytosplasm | 1.6.3.2 | (sll1521) or (sll0550) | -
CBFC2: cytochrome b6/f complex | 2 H+ [cytosplasm] + 2 Ferricytochrome c6 [thylakoid] + Plastoquinol [thylakoid] => 4 H+ [thylakoid] + 2 Ferrocytochrome c6 [thylakoid] + Plastoquinone [thylakoid] | several | 1.10.99.1 | sll1317 and slr0342 and sll1182 and sll1316 and slr1185 and slr0343 and sll0199 and smr0010 and ssl3803 and smr0003 and sml0004 and sll1578 and sll1577 and sll1579 and sll1580 and ssl3093 and slr1878 and sll1051 and sll1471 and slr2051 and slr2067 and slr1986 and ssr3383 and sll0928 and slr0335 and slr1459 | -
CYO1b_syn: cytochrome c oxidase, synechocystis (2 protons) | 4 H+ [cytosplasm] + 2 Ferrocytochrome c6 [thylakoid] + 0.5 O2 [thylakoid] => 2 H+ [thylakoid] + 2 Ferricytochrome c6 [thylakoid] + H2O [thylakoid] | several | 1.9.3.1 | (slr1137 or slr2082) and (sll0813 or slr1136) and (slr1138 or slr2083) | -
PSI_2: photosystem I (ferrocytochrome) | 2 Ferrocytochrome c6 [thylakoid] + 2 Oxidized ferredoxin [cytosplasm] + 2 Photon [cytosplasm] => 2 Ferricytochrome c6 [thylakoid] + 2 Reduced ferredoxin [cytosplasm] | several | - | slr1834 and slr1835 and ssl0563 and slr0737 and ssr2831 and sll0819 and smr0004 and sml0008 and (sll0629 or ssr0390) and slr1655 and smr0005 | -
FQR: Cyclic Electron Flow | 2 H+ [cytosplasm] + Plastoquinone [thylakoid] + 2 Reduced ferredoxin [cytosplasm] => Plastoquinol [thylakoid] + 2 Oxidized ferredoxin [cytosplasm] | several | 1.18.1.2 | ssr2016 | -
FNOR: ferredoxin---NADP+ reductase | H+ + NADP+ + 2 Reduced ferredoxin <=> NADPH + 2 Oxidized ferredoxin | cytosplasm | 1.18.1.2 | (sll1382 or slr0150 or slr1828 or ssl0020) and sll0248 and slr1643 | -
PSI: photosystem I (plastocyanin) | 2 Plastocyanin(Cu+) [thylakoid] + 2 Oxidized ferredoxin [cytosplasm] + 2 Photon [cytosplasm] => 2 Plastocyanin(Cu2+) [thylakoid] + 2 Reduced ferredoxin [cytosplasm] | several | - | slr1834 and slr1835 and ssl0563 and slr0737 and ssr2831 and sll0819 and smr0004 and sml0008 and (sll0629 or ssr0390) and slr1655 and smr0005 | -
CBFCu: cytochrome b6/f complex | 2 H+ [cytosplasm] + Plastoquinol [thylakoid] + 2 Plastocyanin(Cu2+) [thylakoid] => 4 H+ [thylakoid] + Plastoquinone [thylakoid] + 2 Plastocyanin(Cu+) [thylakoid] | several | 1.10.99.1 | sll1317 and slr0342 and sll1182 and sll1316 and slr1185 and slr0343 and sll0199 and smr0010 and ssl3803 and smr0003 and sml0004 and sll1578 and sll1577 and sll1579 and sll1580 and ssl3093 and slr1878 and sll1051 and sll1471 and slr2051 and slr2067 and slr1986 and ssr3383 and sll0928 and slr0335 and slr1459 | -
CYO1b2_syn: cytochrome c oxidase, synechocystis (2 protons) | 4 H+ [cytosplasm] + 2 Plastocyanin(Cu+) [thylakoid] + 0.5 O2 [thylakoid] => 2 H+ [thylakoid] + 2 Plastocyanin(Cu2+) [thylakoid] + H2O [thylakoid] | several | 1.9.3.1 | (slr1137 or slr2082) and (sll0813 or slr1136) and (slr1138 or slr2083) | -
PSII: photosystem II | 2 H+ [cytosplasm] + Plastoquinone [thylakoid] + H2O [thylakoid] + 2 Photon [cytosplasm] => 2 H+ [thylakoid] + Plastoquinol [thylakoid] + 0.5 O2 [thylakoid] | several | - | sll1867 and slr1181 and slr1311 and sll0849 and slr0927 and slr0906 and sll0851 and ssr3451 and smr0006 and ssl2598 and sml0001 and smr0008 and sml0005 and smr0007 and sml0003 and smr0009 and sll0427 and sll1418 and sll1194 and sll0258 and sll1398 and slr1739 and sml0002 and sml0007 and slr1645 | -
CYTBDu: cytochrome oxidase bd (plastocianine-8_ 2 protons) (lumen) | Plastoquinol + 0.5 O2 => Plastoquinone + H2O | thylakoid | - | slr1379 and slr1380 | -